Metabolic pathways - Aspergillus oryzae (part 7 of 11)
KEGG pathway aor01100
Organism: Aspergillus oryzae (Eukaryotes > Fungi > Ascomycetes > Eurotiomycetes)
Genes are placed on KEGG's reference pathway by orthology. The organism may not use every step.

Further reactions
UDP-N-acetyl-3-(1-carboxyvinyl)-D-glucosamine <=> UDP-N-acetylmuramate. UDP-N-acetylmuramate + NADP+ <=> UDP-N-acetyl-3-(1-carboxyvinyl)-D-glucosamine + NADPH + H+ (R03192, EC 1.3.1.98). Catalysed by UDP-N-acetylmuramate dehydrogenase: unnamed protein product.
Ammonia <=> L-Glutamine. ATP + L-Glutamate + Ammonia <=> ADP + Orthophosphate + L-Glutamine (R00253, EC 6.3.1.2). Catalysed by glutamine synthetase: unnamed protein product (AO090009000269), unnamed protein product (AO090009000558), unnamed protein product (AO090011000308), unnamed protein product (AO090026000090).
(2R)-3-Sulfolactate <=> 3-Sulfopyruvate. (2R)-3-Sulfolactate + NAD+ <=> 3-Sulfopyruvate + NADH + H+ (R07136, EC 1.1.1.37). Catalysed by malate dehydrogenase: unnamed protein product.
O-Phospho-L-homoserine <=> L-Threonine. O-Phospho-L-homoserine + H2O <=> L-Threonine + Orthophosphate (R01466, EC 4.2.3.1). Catalysed by threonine synthase: unnamed protein product (AO090038000224).
(GlcNAc)2 (Man)5 (Asn)1 => (GlcNAc)2 (Man)9 (Asn)1. GDP-D-mannose + G10694 <=> GDP + G01813 (R08599, EC 2.4.1.232). Catalysed by alpha 1,6-mannosyltransferase: unnamed protein product (AO090120000208).
L-Aspartate <=> (2S)-2-Nitrobutanedioate. L-Aspartate + 3 NADPH + 3 H+ + 3 Oxygen <=> (2S)-2-Nitrobutanedioate + 3 NADP+ + 4 H2O (R12907, EC 1.14.13.248). Catalysed by L-aspartate N-monooxygenase (nitrosuccinate-forming): unnamed protein product (AO090038000030).
8-Amino-7-(carboxyamino)nonanoate <=> Dethiobiotin. 8-Amino-7-(carboxyamino)nonanoate + ATP <=> Dethiobiotin + ADP + Orthophosphate (R12934, EC 6.3.3.3). Catalysed by bifunctional dethiobiotin synthetase / spermidine---8-amino-7-oxononanoate transaminase: unnamed protein product.
N-Acetyl-alpha-D-galactosamine 1-phosphate <=> UDP-N-acetyl-D-galactosamine. UTP + N-Acetyl-alpha-D-galactosamine 1-phosphate <=> Diphosphate + UDP-N-acetyl-D-galactosamine (R10183, EC 2.7.7.83). Catalysed by UDP-N-acetylglucosamine/UDP-N-acetylgalactosamine diphosphorylase: unnamed protein product.
Lycopene <=> gamma-Carotene (R05341, EC 5.5.1.19). Catalysed by 15-cis-phytoene synthase / lycopene beta-cyclase: unnamed protein product.
Testosterone <=> Dihydrotestosterone. Dihydrotestosterone + NADP+ <=> Testosterone + NADPH + H+ (R02497, EC 1.3.1.22). Catalysed by 3-oxo-5-alpha-steroid 4-dehydrogenase 3 / polyprenol reductase: unnamed protein product (AO090009000397).
1D-myo-Inositol 3-phosphate <=> myo-Inositol. 1D-myo-Inositol 3-phosphate + H2O <=> myo-Inositol + Orthophosphate (R01187, EC 3.1.3.25). Catalysed by myo-inositol-1(or 4)-monophosphatase: unnamed protein product (AO090038000262), unnamed protein product (AO090124000088).
5-Hydroxy-L-tryptophan <=> Serotonin. 5-Hydroxy-L-tryptophan <=> Serotonin + CO2 (R02701, EC 4.1.1.28). Catalysed by aromatic-L-amino-acid/L-tryptophan decarboxylase: unnamed protein product.
(S)-Malate <=> Pyruvate + CO2. (S)-Malate + NADP+ <=> Pyruvate + CO2 + NADPH + H+ (R00216, EC 1.1.1.40). Catalysed by malate dehydrogenase (oxaloacetate-decarboxylating)(NADP+): unnamed protein product (AO090011000876).
D-erythro-3-Methylmalate <=> 2-Oxobutanoate. 2-Oxobutanoate + CO2 + NADH + H+ <=> D-erythro-3-Methylmalate + NAD+ (R00994, EC 1.1.1.85). Catalysed by 3-isopropylmalate dehydrogenase: unnamed protein product.
[Lipoyl-carrier protein E2]-N6-octanoyl-L-lysine <=> Enzyme N6-(dihydrolipoyl)lysine. [Lipoyl-carrier protein E2]-N6-octanoyl-L-lysine + [Fe-S] cluster scaffold protein carrying a [4Fe-4S]2+ cluster + 2 S-Adenosyl-L-methionine + 2 Reduced [2Fe-2S] ferredoxin + 8 H+ <=> Enzyme N6-(dihydrolipoyl)lysine + [Fe-S] cluster scaffold protein + 2 Hydrogen sulfide + 4 Fe2+ + 2 L-Methionine + 2 5'-Deoxyadenosine + 2 Oxidized [2Fe-2S] ferredoxin (R12423, EC 2.8.1.8). Catalysed by lipoyl synthase: unnamed protein product.
2,5-Dioxopentanoate <=> 2-Oxoglutarate. 2,5-Dioxopentanoate + NADP+ + H2O <=> 2-Oxoglutarate + NADPH + H+ (R00264, EC 1.2.1.3). Catalysed by aldehyde dehydrogenase (NAD+): unnamed protein product.
Guanine <=> Xanthine. Guanine + H2O <=> Xanthine + Ammonia (R01676, EC 3.5.4.3). Catalysed by guanine deaminase: unnamed protein product (AO090011000350), unnamed protein product (AO090023000256).
L-Tryptophan <=> 4-(3-Methylbut-2-enyl)-L-tryptophan. Dimethylallyl diphosphate + L-Tryptophan <=> Diphosphate + 4-(3-Methylbut-2-enyl)-L-tryptophan (R01657, EC 2.5.1.34). Catalysed by tryptophan 4-dimethylallyltransferase: unnamed protein product (AO090005001079).
5-(2-Hydroxyethyl)-4-methylthiazole <=> 4-Methyl-5-(2-phosphooxyethyl)thiazole. ATP + 5-(2-Hydroxyethyl)-4-methylthiazole <=> ADP + 4-Methyl-5-(2-phosphooxyethyl)thiazole (R04448, EC 2.7.1.50). Catalysed by thiamine-phosphate diphosphorylase / hydroxyethylthiazole kinase: unnamed protein product.
4-Amino-5-hydroxymethyl-2-methylpyrimidine <=> 4-Amino-2-methyl-5-(phosphooxymethyl)pyrimidine. ATP + 4-Amino-5-hydroxymethyl-2-methylpyrimidine <=> ADP + 4-Amino-2-methyl-5-(phosphooxymethyl)pyrimidine (R03471, EC 2.7.1.49). Catalysed by hydroxymethylpyrimidine/phosphomethylpyrimidine kinase / thiaminase: unnamed protein product.
4-Amino-5-hydroxymethyl-2-methylpyrimidine diphosphate + 4-Methyl-5-(2-phosphooxyethyl)thiazole <=> Thiamin monophosphate. 4-Amino-5-hydroxymethyl-2-methylpyrimidine diphosphate + 4-Methyl-5-(2-phosphooxyethyl)thiazole <=> Diphosphate + Thiamin monophosphate (R03223, EC 2.5.1.3). Catalysed by thiamine-phosphate diphosphorylase / hydroxyethylthiazole kinase: unnamed protein product.
gamma-Carotene <=> beta-Carotene (R03824, EC 5.5.1.19). Catalysed by 15-cis-phytoene synthase / lycopene beta-cyclase: unnamed protein product.
Prephenate <=> 3-(4-Hydroxyphenyl)pyruvate. Prephenate + NADP+ <=> 3-(4-Hydroxyphenyl)pyruvate + CO2 + NADPH + H+ (R01730, EC 1.3.1.13). Catalysed by prephenate dehydrogenase (NADP+): unnamed protein product (AO090011000595).
S-Adenosyl-L-methionine <=> 1-Aminocyclopropane-1-carboxylate. S-Adenosyl-L-methionine <=> 1-Aminocyclopropane-1-carboxylate + 5'-Methylthioadenosine (R00179, EC 4.4.1.14). Catalysed by 1-aminocyclopropane-1-carboxylate synthase: unnamed protein product (AO090103000336).
1D-myo-Inositol 1,3,4,6-tetrakisphosphate <=> 1D-myo-Inositol 1,3,4,5,6-pentakisphosphate. ATP + 1D-myo-Inositol 1,3,4,6-tetrakisphosphate <=> ADP + 1D-myo-Inositol 1,3,4,5,6-pentakisphosphate (R03478, EC 2.7.1.140). Catalysed by inositol-polyphosphate multikinase: unnamed protein product (AO090026000690).
1D-myo-Inositol 1,3,4,5,6-pentakisphosphate <=> Phytic acid. Phytic acid + ADP <=> 1D-myo-Inositol 1,3,4,5,6-pentakisphosphate + ATP (R05202, EC 2.7.1.158). Catalysed by inositol-pentakisphosphate 2-kinase: unnamed protein product (AO090003001242).
Malonyl-CoA <=> 6-Methylsalicylate. Acetyl-CoA + 3 Malonyl-CoA + NADPH + H+ <=> 6-Methylsalicylate + 4 CoA + 3 CO2 + NADP+ + H2O (R07253, EC 2.3.1.165). Catalysed by 6-methylsalicylic acid synthase: unnamed protein product (AO090206000074).
L-Arogenate <=> L-Phenylalanine. L-Arogenate <=> L-Phenylalanine + H2O + CO2 (R00691, EC 4.2.1.51). Catalysed by prephenate dehydratase: unnamed protein product.
L-Glutamate 5-semialdehyde <=> L-Glutamate. L-Glutamate 5-semialdehyde + NADP+ + H2O <=> L-Glutamate + NADPH + H+ (R13148, EC 1.2.1.88). Catalysed by 1-pyrroline-5-carboxylate dehydrogenase: unnamed protein product (AO090001000549), unnamed protein product (AO090005000037), unnamed protein product (AO090012000606), unnamed protein product (AO090206000121).
UDP-glucuronate <=> UDP-D-xylose. UDP-glucuronate <=> UDP-D-xylose + CO2 (R01384, EC 4.1.1.35). Catalysed by UDP-glucuronate decarboxylase: unnamed protein product (AO090001000558), unnamed protein product (AO090003000794).
myo-Inositol <=> D-Glucuronate. myo-Inositol + Oxygen <=> D-Glucuronate + H2O (R01184, EC 1.13.99.1). Catalysed by inositol oxygenase: unnamed protein product (AO090011000613).
O-Acetyl-L-serine + Hydrogen sulfide <=> L-Cysteine. O-Acetyl-L-serine + Hydrogen sulfide <=> L-Cysteine + Acetate (R00897, EC 2.5.1.47). Catalysed by cysteine synthase: unnamed protein product (AO090005000626), unnamed protein product (AO090102000276); O-acetylhomoserine/O-acetylserine sulfhydrylase: unnamed protein product (AO090102000630).
N-Acylsphingosine <=> Glucosylceramide. UDP-glucose + N-Acylsphingosine <=> UDP + Glucosylceramide (R01497, EC 2.4.1.80). Catalysed by ceramide glucosyltransferase: unnamed protein product (AO090020000582).
Betaine aldehyde <=> Betaine. Betaine aldehyde + NAD+ + H2O <=> Betaine + NADH + 2 H+ (R02565, EC 1.2.1.8). Catalysed by betaine-aldehyde dehydrogenase: unnamed protein product (AO090103000021).
Betaine aldehyde <=> Betaine. Betaine aldehyde + NADP+ + H2O <=> Betaine + NADPH + 2 H+ (R02566, EC 1.2.1.8). Catalysed by betaine-aldehyde dehydrogenase: unnamed protein product.
UDP-alpha-D-galactose <=> UDP-alpha-D-galactofuranose (R00505, EC 5.4.99.9). Catalysed by UDP-galactopyranose mutase: unnamed protein product (AO090012000855).
Hexadecanoic acid <=> Palmitoyl-CoA. ATP + Hexadecanoic acid + CoA <=> AMP + Palmitoyl-CoA + Diphosphate (R01280, EC 6.2.1.3). Catalysed by long-chain-fatty-acid---CoA ligase: unnamed protein product (AO090011000642), unnamed protein product (AO090102000633).
Ubiquinone + NADH + H+ => Ubiquinol + NAD+. Ubiquinone + NADH + H+ + 4 H+ <=> Ubiquinol + NAD+ + 4 H+ (R11945, EC 7.1.1.2). Catalysed by NADH dehydrogenase (ubiquinone) Fe-S protein 1: unnamed protein product (AO090102000645); NADH dehydrogenase (ubiquinone) Fe-S protein 2: unnamed protein product (AO090026000229); NADH dehydrogenase (ubiquinone) Fe-S protein 3: unnamed protein product (AO090001000553); NADH dehydrogenase (ubiquinone) Fe-S protein 7: unnamed protein product (AO090011000502), unnamed protein product (AO090103000199), unnamed protein product (AO090672000005); NADH dehydrogenase (ubiquinone) Fe-S protein 8: unnamed protein product (AO090001000459); NADH dehydrogenase (ubiquinone) flavoprotein 1: unnamed protein product (AO090003001115); NADH dehydrogenase (ubiquinone) flavoprotein 2: unnamed protein product (AO090011000782).
Ubiquinone + Succinate <=> Ubiquinol + Fumarate (R13223, EC 1.3.5.1). Catalysed by succinate dehydrogenase (ubiquinone) flavoprotein subunit: unnamed protein product; succinate dehydrogenase (ubiquinone) iron-sulfur subunit: unnamed protein product.
D-Ribose 5-phosphate <=> 5-Phospho-alpha-D-ribose 1-diphosphate. ATP + D-Ribose 5-phosphate <=> AMP + 5-Phospho-alpha-D-ribose 1-diphosphate (R01049, EC 2.7.6.1). Catalysed by ribose-phosphate pyrophosphokinase: unnamed protein product (AO090003001133), unnamed protein product (AO090005000432), unnamed protein product (AO090012000798).
(Glc)3 (GlcNAc)2 (Man)9 (PP-Dol)1 + Protein asparagine <=> Dolichyl diphosphate + (Glc)3 (GlcNAc)2 (Man)9 (Asn)1. Protein asparagine + G00008 <=> Dolichyl diphosphate + G00009 (R05976, EC 2.4.99.18). Catalysed by dolichyl-diphosphooligosaccharide---protein glycosyltransferase: unnamed protein product (AO090103000069); dolichyl-diphosphooligosaccharide---protein glycosyltransferase subunit 1 (ribophorin I): unnamed protein product (AO090001000698); dolichyl-diphosphooligosaccharide---protein glycosyltransferase subunit 2 (ribophorin II): unnamed protein product (AO090023000690); dolichyl-diphosphooligosaccharide---protein glycosyltransferase subunit 3/6: unnamed protein product (AO090001000747); dolichyl-diphosphooligosaccharide---protein glycosyltransferase subunit DDOST/WBP1: unnamed protein product (AO090020000468).
ADP + Orthophosphate <=> ATP + H2O. ATP + H2O <=> ADP + Orthophosphate (R00086, EC 3.6.1.5). Catalysed by Golgi apyrase: unnamed protein product (AO090026000750).
D-Ribose 5-phosphate + D-Glyceraldehyde 3-phosphate + L-Glutamine <=> Pyridoxal phosphate. D-Ribose 5-phosphate + D-Glyceraldehyde 3-phosphate + L-Glutamine <=> Pyridoxal phosphate + L-Glutamate + 3 H2O + Orthophosphate (R10089, EC 4.3.3.6). Catalysed by pyridoxal 5'-phosphate synthase pdxS subunit: unnamed protein product (AO090701000725); pyridoxal 5'-phosphate synthase pdxT subunit: unnamed protein product (AO090011000845).
2-Oxoadipate <=> Glutaryl-CoA. 2-Oxoadipate + CoA + NAD+ <=> Glutaryl-CoA + CO2 + NADH + H+ (R01933, EC 1.2.1.-). Catalysed by dihydrolipoyl dehydrogenase: unnamed protein product; 2-oxoglutarate dehydrogenase E2 component (dihydrolipoamide succinyltransferase): unnamed protein product.
3-Dehydroshikimate <=> 3,4-Dihydroxybenzoate. 3-Dehydroshikimate <=> 3,4-Dihydroxybenzoate + H2O (R01627, EC 4.2.1.118). Catalysed by 3-dehydroshikimate dehydratase: unnamed protein product (AO090038000266), unnamed protein product (AO090103000429), unnamed protein product (AO090701000638).
Malonyl-[acyl-carrier protein] + Hexadecanoyl-[acp] <=> 3-Oxostearoyl-[acp]. Hexadecanoyl-[acp] + Malonyl-[acyl-carrier protein] <=> 3-Oxostearoyl-[acp] + Acyl-carrier protein + CO2 (R07762, EC 2.3.1.199). Catalysed by fatty acid elongase 3: unnamed protein product (AO090003000572), unnamed protein product (AO090102000393).
3-Oxostearoyl-[acp] <=> (3R)-3-Hydroxyoctadecanoyl-[acyl-carrier protein]. 3-Oxostearoyl-[acp] + NADPH + H+ <=> (3R)-3-Hydroxyoctadecanoyl-[acyl-carrier protein] + NADP+ (R07763, EC 1.1.1.100). Catalysed by 3-oxoacyl-[acyl-carrier protein] reductase: unnamed protein product.
Octanoic acid <=> [Lipoyl-carrier protein E2]-N6-octanoyl-L-lysine. ATP + Octanoic acid + Lipoyl-carrier protein E2 <=> [Lipoyl-carrier protein E2]-N6-octanoyl-L-lysine + AMP + Diphosphate (R12429, EC 6.3.1.20). Catalysed by lipoate---protein ligase: unnamed protein product (AO090003000080).
Hexadecanoic acid <=> Palmitoyl-CoA. Palmitoyl-CoA + H2O <=> CoA + Hexadecanoic acid (R01274, EC 3.1.2.22). Catalysed by palmitoyl-protein thioesterase: unnamed protein product (AO090012000721).
Palmitoyl-CoA + Retinol <=> CoA + Retinyl palmitate (R02367, EC 2.3.1.76). Catalysed by diacylglycerol O-acyltransferase 1: unnamed protein product.
Retinol <=> Retinal. Retinol + NAD+ <=> Retinal + NADH + H+ (R02124, EC 1.1.1.1). Catalysed by S-(hydroxymethyl)glutathione dehydrogenase / alcohol dehydrogenase: unnamed protein product (AO090308000002), unnamed protein product (AO090701000373), unnamed protein product (AO090701000508); alcohol dehydrogenase, propanol-preferring: unnamed protein product (AO090003000261), unnamed protein product (AO090003001407), unnamed protein product (AO090005000125), unnamed protein product (AO090009000634), unnamed protein product (AO090010000616), unnamed protein product (AO090011000117), unnamed protein product (AO090012000375), unnamed protein product (AO090026000555), unnamed protein product (AO090038000108), unnamed protein product (AO090103000187).
Links Retinol and Retinyl ester. Acyl-CoA + Retinol <=> CoA + Retinyl ester (R02366, EC 2.3.1.76). Catalysed by diacylglycerol O-acyltransferase 1: unnamed protein product.
11-cis-Retinol <=> 11-cis-Retinyl palmitate. Palmitoyl-CoA + 11-cis-Retinol <=> CoA + 11-cis-Retinyl palmitate (R08381, EC 2.3.1.76). Catalysed by diacylglycerol O-acyltransferase 1: unnamed protein product.
CoA <=> Acyl-carrier protein. CoA + Apo-[acyl-carrier protein] <=> Adenosine 3',5'-bisphosphate + Acyl-carrier protein (R01625, EC 2.7.8.7, 2.7.8.-). Catalysed by holo-[acyl-carrier protein] synthase: unnamed protein product (AO090206000106); 4'-phosphopantetheinyl transferase: unnamed protein product (AO090011000844).
Hexadecanoyl-[acp] <=> Palmitoyl-CoA. Hexadecanoyl-[acp] + CoA <=> Palmitoyl-CoA + Acyl-carrier protein (R10700, EC 2.3.1.86). Catalysed by fatty acid synthase subunit beta, fungi type: unnamed protein product.
Malonyl-CoA <=> Very-long-chain 3-oxoacyl-CoA. Very-long-chain acyl-CoA + Malonyl-CoA <=> Very-long-chain 3-oxoacyl-CoA + CO2 + CoA (R10825, EC 2.3.1.199). Catalysed by fatty acid elongase 3: unnamed protein product.
Acetoacetyl-CoA <=> Acetoacetate. Succinyl-CoA + Acetoacetate <=> Succinate + Acetoacetyl-CoA (R00410, EC 2.8.3.5). Catalysed by 3-oxoacid CoA-transferase: unnamed protein product (AO090003000943), unnamed protein product (AO090009000195), unnamed protein product (AO090124000071).
Acetoacetyl-CoA <=> Acetoacetate. ATP + Acetoacetate + CoA <=> AMP + Diphosphate + Acetoacetyl-CoA (R01357, EC 6.2.1.16). Catalysed by acetoacetyl-CoA synthetase: unnamed protein product (AO090001000376), unnamed protein product (AO090005000672).
Acetoacetyl-CoA <=> (S)-3-Hydroxybutanoyl-CoA. (S)-3-Hydroxybutanoyl-CoA + NADP+ <=> Acetoacetyl-CoA + NADPH + H+ (R01976, EC 1.1.1.157). Catalysed by 3-hydroxybutyryl-CoA dehydrogenase: unnamed protein product.
Episterol <=> 5,7,24(28)-Ergostatrienol. Episterol + 2 Ferrocytochrome b5 + Oxygen + 2 H+ <=> 5,7,24(28)-Ergostatrienol + 2 Ferricytochrome b5 + 2 H2O (R07505). Catalysed by Delta7-sterol 5-desaturase: unnamed protein product.
Carnosine <=> beta-Alanyl-N(pi)-methyl-L-histidine. S-Adenosyl-L-methionine + Carnosine <=> S-Adenosyl-L-homocysteine + beta-Alanyl-N(pi)-methyl-L-histidine (R02144, EC 2.1.1.22). Catalysed by carnosine N-methyltransferase: unnamed protein product (AO090005001199).
3-Oxopropanoate <=> beta-Alanine. beta-Alanine + 2-Oxoglutarate <=> 3-Oxopropanoate + L-Glutamate (R00908, EC 2.6.1.19). Catalysed by 4-aminobutyrate aminotransferase / (S)-3-amino-2-methylpropionate transaminase: unnamed protein product.
Methylmalonate <=> (R)-Methylmalonyl-CoA. Methylmalonate + CoA + ATP <=> (R)-Methylmalonyl-CoA + AMP + Diphosphate (R03383, EC 6.2.1.-). Catalysed by malonyl-CoA/methylmalonyl-CoA synthetase: unnamed protein product (AO090023000549).
Propanoyl-CoA <=> 2-Methylacetoacetyl-CoA. Propanoyl-CoA + Acetyl-CoA <=> CoA + 2-Methylacetoacetyl-CoA (R00927, EC 2.3.1.16). Catalysed by acetyl-CoA acyltransferase 1: unnamed protein product.
Propanoyl-CoA <=> Enzyme N6-(S-propyldihydrolipoyl)lysine. Propanoyl-CoA + Enzyme N6-(dihydrolipoyl)lysine <=> CoA + Enzyme N6-(S-propyldihydrolipoyl)lysine (R10998, EC 2.3.1.168). Catalysed by 2-oxoisovalerate dehydrogenase E2 component (dihydrolipoyl transacylase): unnamed protein product.
L-Glutamate <=> L-Glutamine. L-Glutamine + H2O <=> L-Glutamate + Ammonia (R00256, EC 6.3.5.5). Catalysed by carbamoyl-phosphate synthase large subunit: unnamed protein product; carbamoyl-phosphate synthase small subunit: unnamed protein product; carbamoyl-phosphate synthase / aspartate carbamoyltransferase: unnamed protein product.
2-Oxoglutaramate <=> 2-Oxoglutarate. 2-Oxoglutaramate + H2O <=> 2-Oxoglutarate + Ammonia (R00269, EC 3.5.1.3). Catalysed by omega-amidase: unnamed protein product (AO090003000448), unnamed protein product (AO090103000288).
2-Oxoglutarate <=> L-Glutamate. 2 L-Glutamate + NAD+ <=> L-Glutamine + 2-Oxoglutarate + NADH + H+ (R00093, EC 1.4.1.14). Catalysed by glutamate synthase (NADH): unnamed protein product (AO090012000988).
L-Glutamate <=> (S)-1-Pyrroline-5-carboxylate. (S)-1-Pyrroline-5-carboxylate + NAD+ + 2 H2O <=> L-Glutamate + NADH + H+ (R00707, EC 1.2.1.88). Catalysed by 1-pyrroline-5-carboxylate dehydrogenase: unnamed protein product.
2-Oxoglutarate <=> L-Glutamate. L-Glutamate + NAD+ + H2O <=> 2-Oxoglutarate + Ammonia + NADH + H+ (R00243, EC 1.4.1.2). Catalysed by glutamate dehydrogenase: unnamed protein product (AO090001000717).
Glycine + 2-Oxoglutarate <=> Glyoxylate + L-Glutamate. Glycine + H2O + Oxygen <=> Glyoxylate + Ammonia + Hydrogen peroxide (R00366, EC 1.4.3.3). Catalysed by D-amino-acid oxidase: unnamed protein product (AO090005000932), unnamed protein product (AO090012000898), unnamed protein product (AO090026000714), unnamed protein product (AO090113000084).
Glyoxylate <=> (4R)-4-Hydroxy-2-oxoglutarate. (4R)-4-Hydroxy-2-oxoglutarate <=> Pyruvate + Glyoxylate (R00471, EC 4.1.3.16). Catalysed by 4-hydroxy-2-oxoglutarate aldolase: unnamed protein product (AO090005000638), unnamed protein product (AO090701000399).
(4R)-4-Hydroxy-2-oxoglutarate <=> L-erythro-4-Hydroxyglutamate. L-erythro-4-Hydroxyglutamate + 2-Oxoglutarate <=> (4R)-4-Hydroxy-2-oxoglutarate + L-Glutamate (R05052, EC 2.6.1.1). Catalysed by aspartate aminotransferase, cytoplasmic: unnamed protein product; aspartate aminotransferase, mitochondrial: unnamed protein product.
L-erythro-4-Hydroxyglutamate <=> L-1-Pyrroline-3-hydroxy-5-carboxylate. L-1-Pyrroline-3-hydroxy-5-carboxylate + NAD+ + 2 H2O <=> L-erythro-4-Hydroxyglutamate + NADH + H+ (R04444, EC 1.2.1.88). Catalysed by 1-pyrroline-5-carboxylate dehydrogenase: unnamed protein product.
L-erythro-4-Hydroxyglutamate <=> L-1-Pyrroline-3-hydroxy-5-carboxylate. L-1-Pyrroline-3-hydroxy-5-carboxylate + NADP+ + 2 H2O <=> L-erythro-4-Hydroxyglutamate + NADPH + H+ (R04445, EC 1.2.1.88). Catalysed by 1-pyrroline-5-carboxylate dehydrogenase: unnamed protein product.
L-erythro-4-Hydroxyglutamate <=> L-4-Hydroxyglutamate semialdehyde. L-erythro-4-Hydroxyglutamate + NADH + H+ <=> L-4-Hydroxyglutamate semialdehyde + NAD+ + H2O (R05051, EC 1.2.1.88). Catalysed by 1-pyrroline-5-carboxylate dehydrogenase: unnamed protein product.
L-Serine + Glyoxylate <=> Glycine + Hydroxypyruvate. L-Serine + Pyruvate <=> Hydroxypyruvate + L-Alanine (R00585, EC 2.6.1.51). Catalysed by alanine-glyoxylate transaminase / serine-glyoxylate transaminase / serine-pyruvate transaminase: unnamed protein product.
Pyridoxine <=> Pyridoxine phosphate. ATP + Pyridoxine <=> ADP + Pyridoxine phosphate (R01909, EC 2.7.1.35). Catalysed by pyridoxine kinase: unnamed protein product (AO090005000781).
Glycine <=> L-Threonine. L-Threonine <=> Glycine + Acetaldehyde (R00751, EC 4.1.2.48). Catalysed by threonine aldolase: unnamed protein product (AO090005000497), unnamed protein product (AO090012000408).
alpha-Aminopropiononitrile <=> Alanine. alpha-Aminopropiononitrile + 2 H2O <=> Alanine + Ammonia (R03542, EC 3.5.5.1). Catalysed by nitrilase: unnamed protein product (AO090003000470), unnamed protein product (AO090020000385), unnamed protein product (AO090020000387), unnamed protein product (AO090020000571), unnamed protein product (AO090166000095).
gamma-Amino-gamma-cyanobutanoate <=> Glutamate. gamma-Amino-gamma-cyanobutanoate + 2 H2O <=> Glutamate + Ammonia (R01887, EC 3.5.5.1). Catalysed by nitrilase: unnamed protein product.
Pyruvate <=> (S)-Lactate. (S)-Lactate + 2 Ferricytochrome c <=> Pyruvate + 2 Ferrocytochrome c + 2 H+ (R00196, EC 1.1.2.3). Catalysed by L-lactate dehydrogenase (cytochrome): unnamed protein product (AO090003000273), unnamed protein product (AO090005000742), unnamed protein product (AO090012000974), unnamed protein product (AO090023000884), unnamed protein product (AO090038000050), unnamed protein product (AO090102000252), unnamed protein product (AO090701000898).
(S)-Lactate <=> Acetate. (S)-Lactate + Oxygen <=> Acetate + CO2 + H2O (R00319, EC 1.13.12.4). Catalysed by lactate 2-monooxygenase: unnamed protein product (AO090003001007), unnamed protein product (AO090120000165).
Acetate <=> Acetyl-CoA. Acetyl-CoA + H2O <=> CoA + Acetate (R00227, EC 3.1.2.1). Catalysed by acetyl-CoA hydrolase: unnamed protein product (AO090005000588).
Acetate <=> Acetyl adenylate. ATP + Acetate <=> Diphosphate + Acetyl adenylate (R00316, EC 6.2.1.1). Catalysed by acetyl-CoA synthetase: AO090003001112.
Acetyl adenylate <=> Acetyl-CoA. Acetyl adenylate + CoA <=> AMP + Acetyl-CoA (R00236, EC 6.2.1.1). Catalysed by acetyl-CoA synthetase: AO090003001112.
Acetaldehyde <=> Acetate. Acetaldehyde + NAD+ + H2O <=> Acetate + NADH + H+ (R00710, EC 1.2.1.3). Catalysed by aldehyde dehydrogenase (NAD+): unnamed protein product.
(R)-Lactate <=> Methylglyoxal. (R)-Lactate <=> Methylglyoxal + H2O (R09796, EC 4.2.1.130). Catalysed by D-lactate dehydratase: unnamed protein product (AO090012000129).
Pyruvate <=> (R)-Lactate. (R)-Lactate + 2 Ferricytochrome c <=> Pyruvate + 2 Ferrocytochrome c + 2 H+ (R00197, EC 1.1.2.4). Catalysed by D-lactate dehydrogenase (cytochrome): unnamed protein product (AO090003001006), unnamed protein product (AO090010000369), unnamed protein product (AO090020000315), unnamed protein product (AO090038000632).
Pyruvate <=> Acetyl-CoA. Pyruvate + CoA + NAD+ <=> Acetyl-CoA + CO2 + NADH + H+ (R00209, EC 1.2.1.104). Catalysed by pyruvate dehydrogenase E1 component subunit alpha: unnamed protein product (AO090003000290), unnamed protein product (AO090012000948); pyruvate dehydrogenase E1 component subunit beta: unnamed protein product (AO090124000079); dihydrolipoyl dehydrogenase: unnamed protein product; pyruvate dehydrogenase E2 component (dihydrolipoyllysine-residue acetyltransferase): unnamed protein product (AO090005000436).
Pyruvate <=> (R)-Lactate. (R)-Lactate + NAD+ <=> Pyruvate + NADH + H+ (R00704, EC 1.1.1.28). Catalysed by D-lactate dehydrogenase: unnamed protein product (AO090023000577).
Pyruvate <=> L-Cysteine. L-Cysteine + H2O <=> Hydrogen sulfide + Pyruvate + Ammonia (R00782, EC 4.4.1.1, 4.4.1.13). Catalysed by cystathionine gamma-lyase: unnamed protein product; cysteine-S-conjugate beta-lyase: unnamed protein product.
L-Cystine <=> Thiocysteine. L-Cystine + H2O <=> Pyruvate + Ammonia + Thiocysteine (R02408, EC 4.4.1.1, 4.4.1.13). Catalysed by cystathionine gamma-lyase: unnamed protein product; cysteine-S-conjugate beta-lyase: unnamed protein product.
L-Cysteate <=> 3-Sulfopyruvate. L-Cysteate + 2-Oxoglutarate <=> 3-Sulfopyruvate + L-Glutamate (R02433, EC 2.6.1.1). Catalysed by aspartate aminotransferase, cytoplasmic: unnamed protein product; aspartate aminotransferase, mitochondrial: unnamed protein product.
Pyruvate <=> Mercaptopyruvate. Mercaptopyruvate + Thioredoxin <=> Hydrogen sulfide + Pyruvate + Thioredoxin disulfide (R03105, EC 2.8.1.2). Catalysed by thiosulfate/3-mercaptopyruvate sulfurtransferase: unnamed protein product (AO090010000212), unnamed protein product (AO090010000636).
3-Sulfinylpyruvate <=> 3-Sulfino-L-alanine. 3-Sulfino-L-alanine + 2-Oxoglutarate <=> 3-Sulfinylpyruvate + L-Glutamate (R02619, EC 2.6.1.1). Catalysed by aspartate aminotransferase, cytoplasmic: unnamed protein product; aspartate aminotransferase, mitochondrial: unnamed protein product.
3-Sulfino-L-alanine <=> L-Cysteine. L-Cysteine + Oxygen <=> 3-Sulfino-L-alanine (R00893, EC 1.13.11.20). Catalysed by cysteine dioxygenase: unnamed protein product (AO090009000384), unnamed protein product (AO090020000659).
L-Cysteine + [Enzyme]-cysteine <=> [Enzyme]-S-sulfanylcysteine. [Enzyme]-cysteine + L-Cysteine <=> [Enzyme]-S-sulfanylcysteine + L-Alanine (R07460, EC 2.8.1.7). Catalysed by cysteine desulfurase: unnamed protein product (AO090020000619).
3-Sulfino-L-alanine <=> Hypotaurine. 3-Sulfino-L-alanine <=> Hypotaurine + CO2 (R02466, EC 4.1.1.15). Catalysed by glutamate decarboxylase: unnamed protein product.
Taurine <=> L-Cysteate. L-Cysteate <=> Taurine + CO2 (R01682, EC 4.1.1.15). Catalysed by glutamate decarboxylase: unnamed protein product.
Pyruvate <=> (R)-Lactate. Pyruvate + (R)-2-Hydroxyglutarate <=> (R)-Lactate + 2-Oxoglutarate (R11593, EC 1.1.99.40). Catalysed by (R)-2-hydroxyglutarate---pyruvate transhydrogenase: unnamed protein product (AO090102000291).
Mercaptopyruvate <=> L-Cysteine. L-Cysteine + 2-Oxoglutarate <=> Mercaptopyruvate + Glutamate (R00896, EC 2.6.1.1). Catalysed by aspartate aminotransferase, cytoplasmic: unnamed protein product; aspartate aminotransferase, mitochondrial: unnamed protein product.
Phosphoenolpyruvate <=> Pyruvate. Nucleoside triphosphate + Pyruvate <=> NDP + Phosphoenolpyruvate (R02320, EC 2.7.1.40). Catalysed by pyruvate kinase: unnamed protein product.
Oxaloacetate <=> L-Aspartate. L-Aspartate + H2O + Oxygen <=> Oxaloacetate + Ammonia + Hydrogen peroxide (R00357, EC 1.4.3.2). Catalysed by L-amino-acid oxidase: unnamed protein product.
Glyoxylate <=> Glycolate. Glycolate + NAD+ <=> Glyoxylate + NADH + H+ (R00717, EC 1.1.1.26). Catalysed by glyoxylate reductase: unnamed protein product.
2-Oxoglutarate <=> Succinyl-CoA. 2-Oxoglutarate + CoA + NAD+ <=> Succinyl-CoA + CO2 + NADH + H+ (R08549, EC 1.2.1.105). Catalysed by 2-oxoglutarate dehydrogenase E1 component: unnamed protein product; dihydrolipoyl dehydrogenase: unnamed protein product; 2-oxoglutarate dehydrogenase E2 component (dihydrolipoamide succinyltransferase): unnamed protein product.
trans,trans-Farnesyl diphosphate <=> Aristolochene. trans,trans-Farnesyl diphosphate <=> Aristolochene + Diphosphate (R02307, EC 4.2.3.9). Catalysed by aristolochene synthase: unnamed protein product (AO090011000103).
trans,trans-Farnesyl diphosphate <=> Squalene. 2 trans,trans-Farnesyl diphosphate + NADPH + H+ <=> Squalene + 2 Diphosphate + NADP+ (R06223, EC 2.5.1.21). Catalysed by farnesyl-diphosphate farnesyltransferase: unnamed protein product.
Lanosterol <=> 4,4-Dimethyl-5alpha-cholesta-8,14,24-trien-3beta-ol. Lanosterol + 6 Reduced ferredoxin + 6 H+ + 3 Oxygen <=> 4,4-Dimethyl-5alpha-cholesta-8,14,24-trien-3beta-ol + Formate + 6 Oxidized ferredoxin + 4 H2O (R12323, EC 1.14.15.36). Catalysed by sterol 14alpha-demethylase: unnamed protein product.
Zymosterol <=> 5alpha-Cholesta-7,24-dien-3beta-ol (R04804, EC 5.3.3.5). Catalysed by cholestenol Delta-isomerase: unnamed protein product.
Succinate semialdehyde <=> 2,4-Dihydroxyhept-2-enedioate. Succinate semialdehyde + Pyruvate <=> 2,4-Dihydroxyhept-2-enedioate (R01647, EC 4.1.2.52). Catalysed by 4-hydroxy-2-oxoheptanedioate aldolase: unnamed protein product (AO090010000393), unnamed protein product (AO090011000153), unnamed protein product (AO090103000193).
2-Methylpropanoyl-CoA <=> 2-Methylprop-2-enoyl-CoA. 2-Methylpropanoyl-CoA + Acceptor <=> 2-Methylprop-2-enoyl-CoA + Reduced acceptor (R02661, EC 1.3.8.5, 1.3.8.7). Catalysed by acyl-CoA dehydrogenase: unnamed protein product; short-chain 2-methylacyl-CoA dehydrogenase: unnamed protein product.
2-Methylprop-2-enoyl-CoA <=> (S)-3-Hydroxyisobutyryl-CoA. 2-Methylprop-2-enoyl-CoA + H2O <=> (S)-3-Hydroxyisobutyryl-CoA (R04224, EC 4.2.1.17). Catalysed by enoyl-CoA hydratase: unnamed protein product.
(S)-3-Hydroxyisobutyryl-CoA <=> (S)-3-Hydroxyisobutyrate. (S)-3-Hydroxyisobutyryl-CoA + H2O <=> CoA + (S)-3-Hydroxyisobutyrate (R05064, EC 3.1.2.4). Catalysed by 3-hydroxyisobutyryl-CoA hydrolase: unnamed protein product.
(S)-3-Hydroxyisobutyrate <=> (S)-Methylmalonate semialdehyde. (S)-3-Hydroxyisobutyrate + NAD+ <=> (S)-Methylmalonate semialdehyde + NADH + H+ (R05066, EC 1.1.1.31). Catalysed by 3-hydroxyisobutyrate dehydrogenase: unnamed protein product (AO090010000515); 3-hydroxyisobutyrate/3-hydroxypropionate dehydrogenase: unnamed protein product.
(S)-Methylmalonate semialdehyde <=> Propanoyl-CoA. (S)-Methylmalonate semialdehyde + CoA + NAD+ <=> Propanoyl-CoA + CO2 + NADH + H+ (R00935, EC 1.2.1.27). Catalysed by malonate-semialdehyde dehydrogenase (acetylating) / methylmalonate-semialdehyde dehydrogenase: unnamed protein product.
(S)-Methylmalonate semialdehyde <=> Methylmalonate. (S)-Methylmalonate semialdehyde + NAD+ + H2O <=> Methylmalonate + NADH + H+ (R03869, EC 1.2.1.3). Catalysed by aldehyde dehydrogenase (NAD+): unnamed protein product.
